TCA Cycle (SMP0517700)

Organism: Prevotella veroralis DSM 19559 = JCM 6290
Category: Metabolite Pathway / Metabolic
Propagated by homology from SMP0000802

Description:
The citric acid cycle (also named tricarboxylic acid (TCA) cycle or the Krebs cycle), is a collection of 9 enzyme-catalyzed chemical reactions that occur in all living cells undergoing aerobic respiration. The citric acid cycle itself was officially identified in 1937 by Hans Adolf Krebs, who received the Nobel Prize for this discovery in 1953. In eukaryotes, the citric acid cycle occurs in the mitochondria. In prokaryotes, the TCA cycle occurs in the cytoplasm. The TCA cycle starts with acetyl-CoA, which is the “fuel†for the entire cycle. This important molecule comes from the breakdown of glycogen (a stored form of glucose), fats, and many amino acids. At beginning, acetyl-CoA first transfers its 2-carbon acetyl group to the 4-carbon acceptor compound called oxaloacetate to form the 6-carbon compound (citrate) for which the cycle is named. The resulting citrate will have numbers of chemical transformations, whereby it loses one carboxyl group (leading to the 5-carbon compound called alpha-ketoglutarate) and then a second carboxyl group (leading to the 4-carbon compound called succinate). Succinate molecule is further oxidized to fumarate, then malate and finally oxaloacetate. The regeneration of the 4-carbon oxaloacetate, allows the TCA cycle to continue. Oxidation step generates energy that is transferring energy-rich electrons for NAD+ to form NADH in TCA cycle. Each acetyl group will generate 3 NADH in TCA cycle.